Squalene and cholesterol synthesis in Listeria monocytogenes
Subsystem of Listeria_monocytogenes_SLCC_7179 (opencobra/cobratoolbox), a genome-scale metabolic model of Listeria monocytogenes. It holds 5 reactions and 5 genes.

reaction | equation | compartment | EC | gene rule | PMID
Hydroxymethylglutaryl CoA synthase | H+ + CoA + Hydroxymethylglutaryl-CoA <-> H2O + Acetyl-CoA + Acetoacetyl-CoA | cytosol | 2.3.3.10 | 879090.7.peg.1389 | -
mevalonate kinase (atp) cytosol | ATP + (R)-mevalonate -> H+ + ADP + (R)-5-phosphonatomevalonate(3-) | cytosol | - | 879090.7.peg.11 | -
phosphomevalonate kinase, cytosol | ATP + (R)-5-phosphonatomevalonate(3-) -> ADP + (R)-5-Diphosphomevalonate | cytosol | - | 879090.7.peg.13 | -
diphosphomevalonate decarboxylase, cytosol | ATP + (R)-5-Diphosphomevalonate -> CO2 + phosphate + ADP + Isopentenyl diphosphate | cytosol | - | 879090.7.peg.12 | -
isopentenyl-diphosphate D-isomerase | Isopentenyl diphosphate <-> Dimethylallyl diphosphate | cytosol | 5.3.3.2 | 879090.7.peg.1356 | -